2702.165 (emmamglass/bacterialvaginosis_interactions): Methane metabolism
Organism: Gardnerella vaginalis
3 reactions and 3 genes.
The model file names no subsystems; reactions are grouped by the subsystem or pathway that their identifiers have in BiGG, VMH, KEGG or MetaCyc, so a group may be only a fragment of its pathway.
Identifiers like gvg:HMPREF0421_20056 are KEGG genes, often of other species, which seem to stand in for this genome's matching genes.

1. Fructose-Bisphosphate Aldolase, Putative, EC 4.1.2.13
   Glyceraldehyde3-phosphate + Glycerone-phosphate ⇌ D-fructose-1,6-bisphosphate  (cytosol)
   Genes: gvg:HMPREF0421_20056

2. carbon-monoxide,water:ferredoxin oxidoreductase, EC 1.2.7.4
   Reducedferredoxin + CO2 + 3 H+ ⇌ CO + Oxidizedferredoxin + H2O  (cytosol)
   Genes: cthm:CFE_0172

3. 5,10-methylenetetrahydromethanopterin:glycine hydroxymethyltransferase, EC 2.1.2.-, 2.1.2.1
   H4MPT + L-Serine ⇌ 5,10-Methylenetetrahydromethanopterin + H2O + Glycine  (cytosol)
   Genes: emt:CPZ25_004365

Genes: gvg:HMPREF0421_20056, cthm:CFE_0172, emt:CPZ25_004365